Proline Synthesis in Thiobacillus denitrificans ATCC 25259
Subsystem of Thiobacillus denitrificans ATCC 25259 SEED model (ModelSEED/ProjectNotebooks), a genome-scale metabolic model of Thiobacillus denitrificans ATCC 25259. It holds 4 reactions and 3 genes.

- ATP + L-Glutamate + H+ <=> ADP + L-Glutamyl 5-phosphate in the cytosol. ATP:L-glutamate 5-phosphotransferase (EC 2.7.2.11), encoded by peg.1120.
- NADPH + L-Glutamyl 5-phosphate => NADP + Phosphate + L-Glutamate5-semialdehyde in the cytosol. L-Glutamate-5-semialdehyde:NADP+ 5-oxidoreductase (phosphorylationg) (EC 1.2.1.41), encoded by peg.2515.
- NAD + L-Proline <=> NADH + H+ + 1-Pyrroline-5-carboxylate in the cytosol. L-Proline:NAD+ 5-oxidoreductase (EC 1.5.1.2), encoded by peg.2490.
- NADP + L-Proline <=> NADPH + H+ + 1-Pyrroline-5-carboxylate in the cytosol. L-Proline:NADP+ 5-oxidoreductase (EC 1.5.1.2), encoded by peg.2490.

Genes: peg.1120, peg.2490, peg.2515